Pathway: Metabolic pathways - Helicobacter pylori ELS37 (part 3 of 4)
KEGG pathway hpe01100
Organism: Helicobacter pylori ELS37 (Prokaryotes > Bacteria > Campylobacterota > Helicobacter)
Projected from a reference pathway through KEGG orthologs, so not all of it need apply to this organism.

[C5 isoprenoid biosynthesis, non-mevalonate pathway (module M00096, partly present)]
6. 2-C-Methyl-D-erythritol 2,4-cyclodiphosphate <=> 1-Hydroxy-2-methyl-2-butenyl 4-diphosphate. 2-C-Methyl-D-erythritol 2,4-cyclodiphosphate + 2 Reduced ferredoxin <=> 1-Hydroxy-2-methyl-2-butenyl 4-diphosphate + H2O + 2 Oxidized ferredoxin (R08689, EC 1.17.7.1). Catalysed by (E)-4-hydroxy-3-methylbut-2-enyl-diphosphate synthase: ispG (HPELS_03425). Alternatively: 1-Hydroxy-2-methyl-2-butenyl 4-diphosphate + H2O + Oxidized flavodoxin <=> 2-C-Methyl-D-erythritol 2,4-cyclodiphosphate + Reduced flavodoxin (R10859, EC 1.17.7.3). Catalysed by (E)-4-hydroxy-3-methylbut-2-enyl-diphosphate synthase: ispG.
7. 1-Hydroxy-2-methyl-2-butenyl 4-diphosphate <=> Isopentenyl diphosphate. 1-Hydroxy-2-methyl-2-butenyl 4-diphosphate + 2 Reduced ferredoxin + 2 H+ <=> Isopentenyl diphosphate + 2 Oxidized ferredoxin + H2O (R05884, EC 1.17.7.4). Catalysed by 4-hydroxy-3-methylbut-2-en-1-yl diphosphate reductase: ispH (HPELS_01425).
8. Isopentenyl diphosphate <=> Dimethylallyl diphosphate. Reaction R01123. No gene is listed for this step.

[Valine/isoleucine biosynthesis, pyruvate => valine / 2-oxobutanoate => isoleucine (module M00019, partly present)]
1. Pyruvate <=> (S)-2-Acetolactate. Reaction R00226. No gene is listed for this step.
2. (S)-2-Acetolactate <=> 3-Hydroxy-3-methyl-2-oxobutanoic acid (R05071, EC 1.1.1.86). Catalysed by ketol-acid reductoisomerase: HPELS_05095.
3. 3-Hydroxy-3-methyl-2-oxobutanoic acid => (R)-2,3-Dihydroxy-3-methylbutanoate. (R)-2,3-Dihydroxy-3-methylbutanoate + NADP+ <=> 3-Hydroxy-3-methyl-2-oxobutanoic acid + NADPH + H+ (R04440, EC 1.1.1.86). Catalysed by ketol-acid reductoisomerase: HPELS_05095.
Alternative to steps 2-3: (S)-2-Acetolactate => (R)-2,3-Dihydroxy-3-methylbutanoate. (R)-2,3-Dihydroxy-3-methylbutanoate + NADP+ <=> (S)-2-Acetolactate + NADPH + H+ (R04439, EC 1.1.1.86). Catalysed by ketol-acid reductoisomerase: HPELS_05095.
4. (R)-2,3-Dihydroxy-3-methylbutanoate <=> 3-Methyl-2-oxobutanoic acid. Reaction R04441. No gene is listed for this step.
5. 3-Methyl-2-oxobutanoic acid <=> L-Valine. L-Valine + 2-Oxoglutarate <=> 3-Methyl-2-oxobutanoic acid + L-Glutamate (R01214, EC 2.6.1.42). Catalysed by branched-chain amino acid aminotransferase: HPELS_07565.
6. New starting compound: 2-Oxobutanoate <=> (S)-2-Aceto-2-hydroxybutanoate. Reaction R08648. No gene is listed for this step.
7. (S)-2-Aceto-2-hydroxybutanoate <=> (R)-3-Hydroxy-3-methyl-2-oxopentanoate (R05069, EC 1.1.1.86). Catalysed by ketol-acid reductoisomerase: HPELS_05095.
8. (R)-3-Hydroxy-3-methyl-2-oxopentanoate => (R)-2,3-Dihydroxy-3-methylpentanoate. (R)-2,3-Dihydroxy-3-methylpentanoate + NADP+ <=> (R)-3-Hydroxy-3-methyl-2-oxopentanoate + NADPH + H+ (R05068, EC 1.1.1.86). Catalysed by ketol-acid reductoisomerase: HPELS_05095.
9. (R)-2,3-Dihydroxy-3-methylpentanoate <=> (S)-3-Methyl-2-oxopentanoic acid. Reaction R05070. No gene is listed for this step.
10. (S)-3-Methyl-2-oxopentanoic acid <=> L-Isoleucine. L-Isoleucine + 2-Oxoglutarate <=> (S)-3-Methyl-2-oxopentanoic acid + L-Glutamate (R02199, EC 2.6.1.42). Catalysed by branched-chain amino acid aminotransferase: HPELS_07565.

[De novo pyrimidine biosynthesis, glutamine (+ PRPP) => UMP (module M00051, partly present)]
1. L-Glutamine <=> Carbamoyl phosphate. 2 ATP + L-Glutamine + HCO3- + H2O <=> 2 ADP + Orthophosphate + L-Glutamate + Carbamoyl phosphate (R00575, EC 6.3.5.5). Catalysed by carbamoyl-phosphate synthase small subunit: HPELS_06415.
2. Carbamoyl phosphate <=> N-Carbamoyl-L-aspartate. Carbamoyl phosphate + L-Aspartate <=> Orthophosphate + N-Carbamoyl-L-aspartate (R01397, EC 2.1.3.2). Catalysed by aspartate carbamoyltransferase catalytic subunit: pyrB (HPELS_04945).
3. N-Carbamoyl-L-aspartate <=> (S)-Dihydroorotate. (S)-Dihydroorotate + H2O <=> N-Carbamoyl-L-aspartate (R01993, EC 3.5.2.3). Catalysed by dihydroorotase: HPELS_03665, HPELS_05415.
4. (S)-Dihydroorotate <=> Orotate. (S)-Dihydroorotate + Quinone <=> Orotate + Hydroquinone (R01868, EC 1.3.5.2). Catalysed by dihydroorotate dehydrogenase: HPELS_04565.
5. Orotate + 5-Phospho-alpha-D-ribose 1-diphosphate <=> Orotidine 5'-phosphate. Orotidine 5'-phosphate + Diphosphate <=> Orotate + 5-Phospho-alpha-D-ribose 1-diphosphate (R01870, EC 2.4.2.10). Catalysed by orotate phosphoribosyltransferase: pyrE (HPELS_06535).
6. Orotidine 5'-phosphate <=> UMP. Orotidine 5'-phosphate <=> UMP + CO2 (R00965, EC 4.1.1.23). Catalysed by orotidine-5'-phosphate decarboxylase: HPELS_00030.

[NAD biosynthesis, aspartate => quinolinate => NAD (module M00115, partly present)]
1. L-Aspartate <=> Iminoaspartate. Reaction R00481 or R07410 or R07407. No gene is listed for this step.
2. Iminoaspartate <=> Quinolinate. Quinolinate + 2 H2O + Orthophosphate <=> Iminoaspartate + Glycerone phosphate (R04292, EC 2.5.1.72). Catalysed by quinolinate synthase: HPELS_07035.
3. Quinolinate <=> Nicotinate D-ribonucleotide. Nicotinate D-ribonucleotide + Diphosphate + CO2 <=> Quinolinate + 5-Phospho-alpha-D-ribose 1-diphosphate (R03348, EC 2.4.2.19). Catalysed by nicotinate-nucleotide pyrophosphorylase (carboxylating): HPELS_07030.
4. Nicotinate D-ribonucleotide <=> Deamino-NAD+. ATP + Nicotinate D-ribonucleotide <=> Diphosphate + Deamino-NAD+ (R03005, EC 2.7.7.18). Catalysed by nicotinate-nucleotide adenylyltransferase: HPELS_06940.
5. Deamino-NAD+ <=> NAD+. ATP + Deamino-NAD+ + Ammonia <=> AMP + Diphosphate + NAD+ (R00189, EC 6.3.1.5). Catalysed by NAD+ synthase: HPELS_05100.

[Pantothenate biosynthesis, valine/L-aspartate => pantothenate (module M00119, partly present)]
1. L-Valine <=> 3-Methyl-2-oxobutanoic acid. Reaction R01214 (HPELS_07565), as in step 5 of module M00019.
2. 3-Methyl-2-oxobutanoic acid <=> 2-Dehydropantoate. 5,10-Methylenetetrahydrofolate + 3-Methyl-2-oxobutanoic acid + H2O <=> Tetrahydrofolate + 2-Dehydropantoate (R01226, EC 2.1.2.11). Catalysed by 3-methyl-2-oxobutanoate hydroxymethyltransferase: panB (HPELS_04805).
3. 2-Dehydropantoate <=> (R)-Pantoate. Reaction R02472. No gene is listed for this step.
4. New starting compound: L-Aspartate <=> beta-Alanine. L-Aspartate <=> beta-Alanine + CO2 (R00489, EC 4.1.1.11). Catalysed by aspartate 1-decarboxylase: HPELS_00160.
5. (R)-Pantoate + beta-Alanine <=> Pantothenate. ATP + (R)-Pantoate + beta-Alanine <=> AMP + Diphosphate + Pantothenate (R02473, EC 6.3.2.1). Catalysed by pantoate--beta-alanine ligase: panC (HPELS_00035).

[Tyrosine biosynthesis, chorismate => HPP => tyrosine (module M00025, partly present)]
1. Chorismate <=> Prephenate (R01715, EC 5.4.99.5). Catalysed by chorismate mutase: HPELS_05285.
2. Prephenate <=> 3-(4-Hydroxyphenyl)pyruvate. Prephenate + NAD+ <=> 3-(4-Hydroxyphenyl)pyruvate + CO2 + NADH + H+ (R01728, EC 1.3.1.12). Catalysed by prephenate dehydrogenase: HPELS_07170.
3. 3-(4-Hydroxyphenyl)pyruvate <=> L-Tyrosine. L-Tyrosine + 2-Oxoglutarate <=> 3-(4-Hydroxyphenyl)pyruvate + L-Glutamate (R00734, EC 2.6.1.1). Catalysed by aspartate aminotransferase: HPELS_03175.

[C1-unit interconversion, prokaryotes (module M00140, partly present)]
1. Tetrahydrofolate <=> 5,10-Methylenetetrahydrofolate. 5,10-Methylenetetrahydrofolate + Glycine + H2O <=> Tetrahydrofolate + L-Serine (R00945, EC 2.1.2.1). Catalysed by glycine hydroxymethyltransferase: HPELS_05860.
2. 5,10-Methylenetetrahydrofolate <=> 5,10-Methenyltetrahydrofolate. 5,10-Methylenetetrahydrofolate + NADP+ <=> 5,10-Methenyltetrahydrofolate + NADPH (R01220, EC 1.5.1.5). Catalysed by methylenetetrahydrofolate dehydrogenase (NADP+) / methenyltetrahydrofolate cyclohydrolase: HPELS_03685.
3. 5,10-Methenyltetrahydrofolate <=> 10-Formyltetrahydrofolate. 5,10-Methenyltetrahydrofolate + H2O <=> 10-Formyltetrahydrofolate + H+ (R01655, EC 3.5.4.9). Catalysed by methylenetetrahydrofolate dehydrogenase (NADP+) / methenyltetrahydrofolate cyclohydrolase: HPELS_03685.
4. 10-Formyltetrahydrofolate <=> Tetrahydrofolate. Reaction R00943. No gene is listed for this step.

[GDP-D-Rha4N biosynthesis, Fru-6P => GDP-D-Rha4N (module M01006, partly present)]
1. D-Fructose 6-phosphate <=> D-Mannose 6-phosphate. Reaction R00772. No gene is listed for this step.
2. D-Mannose 6-phosphate <=> D-Mannose 1-phosphate (R01818, EC 5.4.2.8). Catalysed by phosphomannomutase / phosphoglucomutase: HPELS_06625.
3. D-Mannose 1-phosphate <=> GDP-mannose. GTP + D-Mannose 1-phosphate <=> Diphosphate + GDP-mannose (R00885, EC 2.7.7.13). Catalysed by mannose-1-phosphate guanylyltransferase: HPELS_00200.
4. GDP-mannose <=> GDP-4-dehydro-6-deoxy-D-mannose. Reaction R00888 (HPELS_00205), as in step 1 of module M01016.
5. GDP-4-dehydro-6-deoxy-D-mannose <=> GDP-4-amino-4,6-dideoxy-alpha-D-mannose. Reaction R10460. No gene is listed for this step.

[Serine biosynthesis, glycerate-3P => serine (module M00020, partly present)]
1. 3-Phospho-D-glycerate <=> 3-Phosphonooxypyruvate. 3-Phospho-D-glycerate + NAD+ <=> 3-Phosphonooxypyruvate + NADH + H+ (R01513, EC 1.1.1.95). Catalysed by D-3-phosphoglycerate dehydrogenase / 2-oxoglutarate reductase: HPELS_01410.
2. 3-Phosphonooxypyruvate <=> O-Phospho-L-serine. Reaction R04173. No gene is listed for this step.
3. O-Phospho-L-serine <=> L-Serine. O-Phospho-L-serine + H2O <=> L-Serine + Orthophosphate (R00582, EC 3.1.3.3). Catalysed by phosphoserine phosphatase: HPELS_03275.

[C10-C20 isoprenoid biosynthesis, bacteria (module M00364, partly present)]
1. Dimethylallyl diphosphate + Isopentenyl diphosphate <=> Geranyl diphosphate. Dimethylallyl diphosphate + Isopentenyl diphosphate <=> Diphosphate + Geranyl diphosphate (R01658, EC 2.5.1.1). Catalysed by farnesyl diphosphate synthase: HPELS_01860.
2. Geranyl diphosphate + Isopentenyl diphosphate <=> trans,trans-Farnesyl diphosphate. Geranyl diphosphate + Isopentenyl diphosphate <=> Diphosphate + trans,trans-Farnesyl diphosphate (R02003, EC 2.5.1.10). Catalysed by farnesyl diphosphate synthase: HPELS_01860.
3. trans,trans-Farnesyl diphosphate + Isopentenyl diphosphate <=> Geranylgeranyl diphosphate. Reaction R02061. No gene is listed for this step.

[Methionine degradation (module M00035, partly present)]
1. L-Methionine <=> S-Adenosyl-L-methionine. Orthophosphate + Diphosphate + S-Adenosyl-L-methionine <=> ATP + L-Methionine + H2O (R00177, EC 2.5.1.6). Catalysed by S-adenosylmethionine synthetase: HPELS_05800.
2. S-Adenosyl-L-methionine <=> S-Adenosyl-L-homocysteine. S-Adenosyl-L-methionine + DNA cytosine <=> S-Adenosyl-L-homocysteine + 5-Methylcytosine in DNA (R04858, EC 2.1.1.37). Catalysed by DNA (cytosine-5)-methyltransferase 1: HPELS_00265, HPELS_00900, HPELS_01055, HPELS_02870, HPELS_02875, HPELS_04445.
3. S-Adenosyl-L-homocysteine <=> L-Homocysteine. Reaction R00192. No gene is listed for this step.
4. L-Serine + L-Homocysteine <=> L-Cystathionine. Reaction R01290. No gene is listed for this step.

[Polyamine biosynthesis, arginine => agmatine => putrescine => spermidine (module M00133, partly present)]
1. L-Arginine <=> Agmatine. L-Arginine <=> Agmatine + CO2 (R00566, EC 4.1.1.19). Catalysed by arginine decarboxylase: HPELS_01530.
2. Agmatine <=> Putrescine. Reaction R01157. No gene is listed for this step.
3. New starting compound: S-Adenosyl-L-methionine <=> S-Adenosylmethioninamine. Reaction R00178. No gene is listed for this step.
4. S-Adenosylmethioninamine + Putrescine <=> Spermidine. S-Adenosylmethioninamine + Putrescine <=> 5'-Methylthioadenosine + Spermidine (R01920, EC 2.5.1.16). Catalysed by spermidine synthase: speE (HPELS_02355).

[Guanine ribonucleotide degradation, GMP => Urate (module M00959, partly present)]
1. GMP <=> Guanosine. GMP + H2O <=> Guanosine + Orthophosphate (R01227, EC 3.1.3.5). Catalysed by 5'/3'-nucleotidase: surE (HPELS_01855).
2. Guanosine <=> Guanine. Guanosine + Orthophosphate <=> Guanine + alpha-D-Ribose 1-phosphate (R02147, EC 2.4.2.1). Catalysed by purine-nucleoside phosphorylase: HPELS_06110.
3. Guanine <=> Xanthine. Reaction R01676. No gene is listed for this step.
4. Xanthine <=> Urate. Reaction R02103 or R02107. No gene is listed for this step.

[GDP-DDmanHep biosynthesis, sedoheptulose-7P => GDP-DDmanHep (module M01028, partly present)]
1. Sedoheptulose 7-phosphate <=> D-glycero-alpha-D-manno-Heptose 7-phosphate (R09769, EC 5.3.1.28). Catalysed by D-sedoheptulose 7-phosphate isomerase: HPELS_02245.
2. D-glycero-alpha-D-manno-Heptose 7-phosphate <=> D-glycero-alpha-D-manno-Heptose 1,7-bisphosphate. Reaction R09770. No gene is listed for this step.
3. D-glycero-alpha-D-manno-Heptose 1,7-bisphosphate <=> D-glycero-alpha-D-manno-Heptose 1-phosphate. D-glycero-alpha-D-manno-Heptose 1,7-bisphosphate + H2O <=> D-glycero-alpha-D-manno-Heptose 1-phosphate + Orthophosphate (R09771, EC 3.1.3.83). Catalysed by D-glycero-D-manno-heptose 1,7-bisphosphate phosphatase: HPELS_02230.
4. D-glycero-alpha-D-manno-Heptose 1-phosphate <=> GDP-D-glycero-alpha-D-manno-heptose. Reaction R09772. No gene is listed for this step.

[Further reactions]
3-Oxohexanoyl-CoA <=> Butanoyl-CoA + Acetyl-CoA. Acetyl-CoA + Butanoyl-CoA <=> CoA + 3-Oxohexanoyl-CoA (R01177, EC 2.3.1.9). Catalysed by acetyl-CoA C-acetyltransferase: HPELS_03040.
Acetoacetyl-CoA <=> Acetyl-CoA. 2 Acetyl-CoA <=> CoA + Acetoacetyl-CoA (R00238, EC 2.3.1.9). Catalysed by acetyl-CoA C-acetyltransferase: HPELS_03040.
3-Oxopropanoate <=> 3-Hydroxypropanoate. 3-Hydroxypropanoate + NADP+ <=> 3-Oxopropanoate + NADPH + H+ (R09289, EC 1.1.1.-). Catalysed by 3-hydroxy acid dehydrogenase / malonic semialdehyde reductase: HPELS_01195.
2-Hydroxymuconate <=> gamma-Oxalocrotonate (R03966, EC 5.3.2.6). Catalysed by 4-oxalocrotonate tautomerase: HPELS_01885.
2-Hydroxy-5-methyl-cis,cis-muconate <=> 2-Oxo-5-methyl-cis-muconate (R05389, EC 5.3.2.6). Catalysed by 4-oxalocrotonate tautomerase: HPELS_01885.
Acetyl-CoA <=> Pyruvate. 2 Reduced ferredoxin + Acetyl-CoA + CO2 + 2 H+ <=> 2 Oxidized ferredoxin + Pyruvate + CoA (R01196, EC 1.2.7.1, 1.2.7.11). Catalysed by pyruvate ferredoxin oxidoreductase alpha subunit: porA (HPELS_01120); pyruvate ferredoxin oxidoreductase beta subunit: HPELS_01115; pyruvate ferredoxin oxidoreductase delta subunit: porD (HPELS_01125); 2-oxoglutarate/2-oxoacid ferredoxin oxidoreductase subunit alpha: oorA; 2-oxoglutarate/2-oxoacid ferredoxin oxidoreductase subunit beta: oorB.
Acetyl-CoA <=> Pyruvate. Pyruvate + CoA + Oxidized flavodoxin <=> Acetyl-CoA + CO2 + Reduced flavodoxin (R10866, EC 1.2.8.1). Catalysed by pyruvate synthase (flavodoxin) subunit D: porD.
Pyruvate <=> Phosphoenolpyruvate. ATP + Pyruvate + H2O <=> AMP + Phosphoenolpyruvate + Orthophosphate (R00199, EC 2.7.9.2). Catalysed by pyruvate, water dikinase: HPELS_00625.
2-Oxoglutarate <=> L-Glutamate. L-Glutamate + NADP+ + H2O <=> 2-Oxoglutarate + Ammonia + NADPH + H+ (R00248, EC 1.4.1.4). Catalysed by glutamate dehydrogenase (NADP+): HPELS_01325.
5'-Methylthioadenosine <=> 5-Methylthio-D-ribose. 5'-Methylthioadenosine + H2O <=> Adenine + 5-Methylthio-D-ribose (R01401, EC 3.2.2.9). Catalysed by adenosylhomocysteine/aminodeoxyfutalosine nucleosidase: HPELS_00460.
5-Phosphoribosylamine <=> 5'-Phosphoribosylglycinamide. ATP + 5-Phosphoribosylamine + Glycine <=> ADP + Orthophosphate + 5'-Phosphoribosylglycinamide (R04144, EC 6.3.4.13). Catalysed by phosphoribosylamine---glycine ligase: HPELS_06325.
1-(5'-Phosphoribosyl)-5-amino-4-(N-succinocarboxamide)-imidazole <=> 1-(5'-Phosphoribosyl)-5-amino-4-imidazolecarboxamide. 1-(5'-Phosphoribosyl)-5-amino-4-(N-succinocarboxamide)-imidazole <=> Fumarate + 1-(5'-Phosphoribosyl)-5-amino-4-imidazolecarboxamide (R04559, EC 4.3.2.2). Catalysed by adenylosuccinate lyase: HPELS_01110.
trans-Anhydromevalonate 5-phosphate <=> Isopentenyl phosphate. trans-Anhydromevalonate 5-phosphate <=> Isopentenyl phosphate + CO2 (R12895, EC 4.1.1.126). Catalysed by flavin prenyltransferase: HPELS_07605.
Glycolate + Oxygen <=> Glyoxylate + Hydrogen peroxide (R00475, EC 1.1.3.15). Catalysed by glycolate dehydrogenase FAD-linked subunit: HPELS_04075.
D-Ribulose 1-phosphate <=> Glycerone phosphate. D-Ribulose 1-phosphate <=> Glycerone phosphate + Glycolaldehyde (R12696, EC 4.1.2.17). Catalysed by L-fuculose-phosphate aldolase: HPELS_00585.
4-Amino-5-hydroxymethyl-2-methylpyrimidine diphosphate + 2-(2-Carboxy-4-methylthiazol-5-yl)ethyl phosphate <=> Thiamin monophosphate. 4-Amino-5-hydroxymethyl-2-methylpyrimidine diphosphate + 2-(2-Carboxy-4-methylthiazol-5-yl)ethyl phosphate <=> Thiamin monophosphate + Diphosphate + CO2 (R10712, EC 2.5.1.3). Catalysed by thiamine-phosphate pyrophosphorylase: thiE.
Demethylmenaquinol <=> Menaquinol. Demethylmenaquinol + S-Adenosyl-L-methionine <=> Menaquinol + S-Adenosyl-L-homocysteine (R09736, EC 2.1.1.163). Catalysed by demethylmenaquinone methyltransferase / 2-methoxy-6-polyprenyl-1,4-benzoquinol methylase: ubiE (HPELS_07645).
4-Hydroxybenzoate + all-trans-Polyprenyl diphosphate <=> 4-Hydroxy-3-polyprenylbenzoate. all-trans-Polyprenyl diphosphate + 4-Hydroxybenzoate <=> 4-Hydroxy-3-polyprenylbenzoate + Diphosphate (R05000, EC 2.5.1.39). Catalysed by 4-hydroxybenzoate polyprenyltransferase: ubiA (HPELS_07055).
4-Hydroxy-3-polyprenylbenzoate <=> 2-Polyprenylphenol. 2-Polyprenylphenol + CO2 <=> 4-Hydroxy-3-polyprenylbenzoate (R04985, EC 4.1.1.98). Catalysed by 4-hydroxy-3-polyprenylbenzoate decarboxylase: HPELS_01405; flavin prenyltransferase: HPELS_07605.
2-Methoxy-6-all-trans-polyprenyl-1,4-benzoquinol <=> 5-Methoxy-2-methyl-3-(all-trans-polyprenyl)benzene-1,4-diol. S-Adenosyl-L-methionine + 2-Methoxy-6-all-trans-polyprenyl-1,4-benzoquinol <=> S-Adenosyl-L-homocysteine + 5-Methoxy-2-methyl-3-(all-trans-polyprenyl)benzene-1,4-diol (R09737, EC 2.1.1.201). Catalysed by demethylmenaquinone methyltransferase / 2-methoxy-6-polyprenyl-1,4-benzoquinol methylase: ubiE.
L-Cystathionine <=> L-Homocysteine. L-Cystathionine + H2O <=> L-Homocysteine + Ammonia + Pyruvate (R01286, EC 4.4.1.13). Catalysed by cysteine-S-conjugate beta-lyase: HPELS_00560.
Coproporphyrin III <=> Fe-coproporphyrin III. Fe-coproporphyrin III + 2 H+ <=> Coproporphyrin III + Fe2+ (R11329, EC 4.99.1.9). Catalysed by protoporphyrin/coproporphyrin ferrochelatase: hemH.
(Z)-But-2-ene-1,2,3-tricarboxylate <=> (2S,3R)-3-Hydroxybutane-1,2,3-tricarboxylate. (2S,3R)-3-Hydroxybutane-1,2,3-tricarboxylate <=> (Z)-But-2-ene-1,2,3-tricarboxylate + H2O (R04425, EC 4.2.1.99). Catalysed by aconitate hydratase 2 / 2-methylisocitrate dehydratase: HPELS_02615.
L-Leucine <=> 4-Methyl-2-oxopentanoate. L-Leucine + 2-Oxoglutarate <=> 4-Methyl-2-oxopentanoate + L-Glutamate (R01090, EC 2.6.1.42). Catalysed by branched-chain amino acid aminotransferase: HPELS_07565.
Oxaloacetate <=> L-Aspartate. L-Aspartate + 2-Oxoglutarate <=> Oxaloacetate + L-Glutamate (R00355, EC 2.6.1.1). Catalysed by aspartate aminotransferase: HPELS_03175.
Anthraniloyl-CoA <=> 2-Methylquinolin-4-ol. Anthraniloyl-CoA + 2 Malonyl-CoA <=> 2-Methylquinolin-4-ol + 3 CO2 + 3 CoA (R12049, EC 2.3.1.-). Catalysed by acyl carrier protein: acpP (HPELS_03775).
Indoleglycerol phosphate <=> Indole. Indoleglycerol phosphate <=> Indole + D-Glyceraldehyde 3-phosphate (R02340, EC 4.2.1.20). Catalysed by tryptophan synthase alpha chain: trpA; tryptophan synthase beta chain: HPELS_06640.
Acetate <=> Acetyl-CoA. ATP + Acetate + CoA <=> AMP + Diphosphate + Acetyl-CoA (R00235, EC 6.2.1.1). Catalysed by acetyl-CoA synthetase: HPELS_04740.
O-Phospho-4-hydroxy-L-threonine <=> 2-Amino-3-oxo-4-phosphonooxybutyrate. O-Phospho-4-hydroxy-L-threonine + NAD+ <=> 2-Amino-3-oxo-4-phosphonooxybutyrate + NADH + H+ (R05681, EC 1.1.1.262). Catalysed by 4-hydroxythreonine-4-phosphate dehydrogenase: pdxA (HPELS_08250).
2-Amino-3-oxo-4-phosphonooxybutyrate <=> 3-Amino-2-oxopropyl phosphate. 2-Amino-3-oxo-4-phosphonooxybutyrate <=> 3-Amino-2-oxopropyl phosphate + CO2 (R07406, EC 1.1.1.262). Catalysed by 4-hydroxythreonine-4-phosphate dehydrogenase: pdxA.
3-Amino-2-oxopropyl phosphate <=> Pyridoxine phosphate. 3-Amino-2-oxopropyl phosphate + 1-Deoxy-D-xylulose 5-phosphate <=> Pyridoxine phosphate + Orthophosphate + 2 H2O (R05838, EC 2.6.99.2). Catalysed by pyridoxine 5-phosphate synthase: HPELS_08245.
IMP <=> Inosine. IMP + H2O <=> Inosine + Orthophosphate (R01126, EC 3.1.3.5). Catalysed by 5'/3'-nucleotidase: surE.
AMP <=> Adenosine. AMP + H2O <=> Adenosine + Orthophosphate (R00183, EC 3.1.3.5). Catalysed by 5'/3'-nucleotidase: surE.
Inosine <=> Hypoxanthine. Inosine + Orthophosphate <=> Hypoxanthine + alpha-D-Ribose 1-phosphate (R01863, EC 2.4.2.1). Catalysed by purine-nucleoside phosphorylase: HPELS_06110.
Thiamine <=> Thiamin diphosphate. ATP + Thiamine <=> AMP + Thiamin diphosphate (R00619, EC 2.7.6.2). Catalysed by thiamine pyrophosphokinase: HPELS_06705.
S-Adenosyl-L-homocysteine <=> S-Ribosyl-L-homocysteine. S-Adenosyl-L-homocysteine + H2O <=> S-Ribosyl-L-homocysteine + Adenine (R00194, EC 3.2.2.9). Catalysed by adenosylhomocysteine/aminodeoxyfutalosine nucleosidase: HPELS_00460.
S-Ribosyl-L-homocysteine <=> L-Homocysteine. S-Ribosyl-L-homocysteine <=> (S)-4,5-Dihydroxypentane-2,3-dione + L-Homocysteine (R01291, EC 4.4.1.21). Catalysed by S-ribosylhomocysteine lyase: HPELS_00555.
7,8-Dihydroneopterin 3'-triphosphate <=> 6-Pyruvoyltetrahydropterin. 7,8-Dihydroneopterin 3'-triphosphate <=> 6-Pyruvoyltetrahydropterin + Triphosphate (R04286, EC 4.2.3.12). Catalysed by 6-pyruvoyltetrahydropterin/6-carboxytetrahydropterin synthase: HPELS_01845.
6-Amino-6-deoxyfutalosine <=> Futalosine. 6-Amino-6-deoxyfutalosine + H2O <=> Futalosine + Ammonia (R10695, EC 3.5.4.40). Catalysed by aminodeoxyfutalosine deaminase: HPELS_05410.
Ammonia <=> L-Glutamine. ATP + L-Glutamate + Ammonia <=> ADP + Orthophosphate + L-Glutamine (R00253, EC 6.3.1.2). Catalysed by glutamine synthetase: HPELS_03920.
L-Arginine <=> L-Ornithine + Urea. L-Arginine + H2O <=> L-Ornithine + Urea (R00551, EC 3.5.3.1). Catalysed by arginase: HPELS_07920.
L-Serine <=> Pyruvate. L-Serine <=> Pyruvate + Ammonia (R00220, EC 4.3.1.17). Catalysed by L-serine dehydratase: HPELS_00670.
8-Amino-7-(carboxyamino)nonanoate <=> Dethiobiotin. 8-Amino-7-(carboxyamino)nonanoate + ATP <=> Dethiobiotin + ADP + Orthophosphate (R12934, EC 6.3.3.3). Catalysed by dethiobiotin synthetase: HPELS_00135.
UDP-N-acetyl-2-amino-2-deoxy-D-glucuronate <=> UDP-2-acetamido-2-deoxy-alpha-D-ribo-hex-3-uluronate. UDP-N-acetyl-2-amino-2-deoxy-D-glucuronate + NAD+ <=> UDP-2-acetamido-2-deoxy-alpha-D-ribo-hex-3-uluronate + NADH + H+ (R10140, EC 1.1.1.335). Catalysed by UDP-N-acetyl-2-amino-2-deoxyglucuronate dehydrogenase: HPELS_03135.
(S)-1-Pyrroline-5-carboxylate <=> L-Proline. L-Proline + NADP+ <=> (S)-1-Pyrroline-5-carboxylate + NADPH + H+ (R01251, EC 1.5.1.2). Catalysed by pyrroline-5-carboxylate reductase: HPELS_06005.
UDP-alpha-D-galactose <=> UDP-glucose. UDP-glucose <=> UDP-alpha-D-galactose (R00291, EC 5.1.3.2). Catalysed by UDP-glucose 4-epimerase: HPELS_01210.
1-Acyl-sn-glycerol 3-phosphate <=> Phosphatidate. Phosphatidate + CoA <=> 1-Acyl-sn-glycerol 3-phosphate + Acyl-CoA (R02241, EC 2.3.1.51). Catalysed by 1-acyl-sn-glycerol-3-phosphate acyltransferase: HPELS_06995.
(S)-1-Pyrroline-5-carboxylate <=> L-Proline. L-Proline + NAD+ <=> (S)-1-Pyrroline-5-carboxylate + NADH + H+ (R01248, EC 1.5.1.2). Catalysed by pyrroline-5-carboxylate reductase: HPELS_06005.
Phenylpyruvate <=> L-Phenylalanine. L-Phenylalanine + 2-Oxoglutarate <=> Phenylpyruvate + L-Glutamate (R00694, EC 2.6.1.1). Catalysed by aspartate aminotransferase: HPELS_03175.
D-Glucose 1-phosphate <=> D-Glucose 6-phosphate (R08639, EC 5.4.2.2). Catalysed by phosphomannomutase / phosphoglucomutase: HPELS_06625.
Ubiquinone + NADH + H+ => Ubiquinol + NAD+. Ubiquinone + NADH + H+ + 4 H+ <=> Ubiquinol + NAD+ + 4 H+ (R11945, EC 7.1.1.2). Catalysed by NADH-quinone oxidoreductase subunit A: HPELS_06550; NADH-quinone oxidoreductase subunit B: HPELS_06555; NADH-quinone oxidoreductase subunit C: HPELS_06560; NADH-quinone oxidoreductase subunit D: HPELS_06565; NADH-quinone oxidoreductase subunit E: HPELS_06570; NADH-quinone oxidoreductase subunit F: HPELS_06575; NADH-quinone oxidoreductase subunit G: HPELS_06580; NADH-quinone oxidoreductase subunit H: HPELS_06585; NADH-quinone oxidoreductase subunit I: HPELS_06590; NADH-quinone oxidoreductase subunit J: HPELS_06595; NADH-quinone oxidoreductase subunit K: HPELS_06600; NADH-quinone oxidoreductase subunit L: HPELS_06605; NADH-quinone oxidoreductase subunit M: HPELS_06610; NADH-quinone oxidoreductase subunit N: HPELS_06615.
D-Ribose 5-phosphate <=> 5-Phospho-alpha-D-ribose 1-diphosphate. ATP + D-Ribose 5-phosphate <=> AMP + 5-Phospho-alpha-D-ribose 1-diphosphate (R01049, EC 2.7.6.1). Catalysed by ribose-phosphate pyrophosphokinase: HPELS_02820.
Malonyl-[acyl-carrier protein] + Hexadecanoyl-[acp] <=> 3-Oxostearoyl-[acp]. Hexadecanoyl-[acp] + Malonyl-[acyl-carrier protein] <=> 3-Oxostearoyl-[acp] + Acyl-carrier protein + CO2 (R07762, EC 2.3.1.179). Catalysed by 3-oxoacyl-[acyl-carrier-protein] synthase II: HPELS_03780.
3-Oxostearoyl-[acp] <=> (3R)-3-Hydroxyoctadecanoyl-[acyl-carrier protein]. 3-Oxostearoyl-[acp] + NADPH + H+ <=> (3R)-3-Hydroxyoctadecanoyl-[acyl-carrier protein] + NADP+ (R07763, EC 1.1.1.100). Catalysed by 3-oxoacyl-[acyl-carrier protein] reductase: fabG.
(3R)-3-Hydroxyoctadecanoyl-[acyl-carrier protein] <=> (2E)-Octadecenoyl-[acp]. (3R)-3-Hydroxyoctadecanoyl-[acyl-carrier protein] <=> (2E)-Octadecenoyl-[acp] + H2O (R07764, EC 2.3.1.-, 4.2.1.-). Catalysed by 3-hydroxyacyl-[acyl-carrier-protein] dehydratase: fabZ.
(2E)-Octadecenoyl-[acp] <=> Octadecanoyl-[acyl-carrier protein]. (2E)-Octadecenoyl-[acp] + NADH + H+ <=> Octadecanoyl-[acyl-carrier protein] + NAD+ (R07765, EC 1.3.1.9). Catalysed by enoyl-[acyl-carrier protein] reductase I: HPELS_05810.
CoA <=> Acyl-carrier protein. CoA + Apo-[acyl-carrier protein] <=> Adenosine 3',5'-bisphosphate + Acyl-carrier protein (R01625, EC 2.7.8.7). Catalysed by holo-[acyl-carrier protein] synthase: acpS (HPELS_02475).
Acetoacetyl-CoA <=> Acetoacetate. Succinyl-CoA + Acetoacetate <=> Succinate + Acetoacetyl-CoA (R00410, EC 2.8.3.5). Catalysed by 3-oxoacid CoA-transferase subunit A: HPELS_03045; 3-oxoacid CoA-transferase subunit B: HPELS_03050.
Fumarate <=> L-Aspartate. L-Aspartate <=> Fumarate + Ammonia (R00490, EC 4.3.1.1). Catalysed by aspartate ammonia-lyase: aspA (HPELS_03290).
L-Glutamate <=> L-Glutamine. L-Glutamine + H2O <=> L-Glutamate + Ammonia (R00256, EC 6.3.5.5). Catalysed by carbamoyl-phosphate synthase small subunit: HPELS_06415.
2-Oxoglutaramate <=> 2-Oxoglutarate. 2-Oxoglutaramate + H2O <=> 2-Oxoglutarate + Ammonia (R00269, EC 3.5.1.3). Catalysed by omega-amidase: HPELS_05185.
L-Glutamate <=> D-Glutamate (R00260, EC 5.1.1.3). Catalysed by glutamate racemase: HPELS_03835.
L-Glutamate <=> (S)-1-Pyrroline-5-carboxylate. (S)-1-Pyrroline-5-carboxylate + NAD+ + 2 H2O <=> L-Glutamate + NADH + H+ (R00707, EC 1.2.1.88). Catalysed by RHH-type transcriptional regulator, proline utilization regulon repressor / proline dehydrogenase / delta 1-pyrroline-5-carboxylate dehydrogenase: HPELS_00275.
(4R)-4-Hydroxy-2-oxoglutarate <=> L-erythro-4-Hydroxyglutamate. L-erythro-4-Hydroxyglutamate + 2-Oxoglutarate <=> (4R)-4-Hydroxy-2-oxoglutarate + L-Glutamate (R05052, EC 2.6.1.1). Catalysed by aspartate aminotransferase: HPELS_03175.
L-erythro-4-Hydroxyglutamate <=> L-1-Pyrroline-3-hydroxy-5-carboxylate. L-1-Pyrroline-3-hydroxy-5-carboxylate + NAD+ + 2 H2O <=> L-erythro-4-Hydroxyglutamate + NADH + H+ (R04444, EC 1.2.1.88). Catalysed by RHH-type transcriptional regulator, proline utilization regulon repressor / proline dehydrogenase / delta 1-pyrroline-5-carboxylate dehydrogenase: HPELS_00275.
L-erythro-4-Hydroxyglutamate <=> L-1-Pyrroline-3-hydroxy-5-carboxylate. L-1-Pyrroline-3-hydroxy-5-carboxylate + NADP+ + 2 H2O <=> L-erythro-4-Hydroxyglutamate + NADPH + H+ (R04445, EC 1.2.1.88). Catalysed by RHH-type transcriptional regulator, proline utilization regulon repressor / proline dehydrogenase / delta 1-pyrroline-5-carboxylate dehydrogenase: HPELS_00275.
L-erythro-4-Hydroxyglutamate <=> L-4-Hydroxyglutamate semialdehyde. L-erythro-4-Hydroxyglutamate + NADH + H+ <=> L-4-Hydroxyglutamate semialdehyde + NAD+ + H2O (R05051, EC 1.2.1.88). Catalysed by RHH-type transcriptional regulator, proline utilization regulon repressor / proline dehydrogenase / delta 1-pyrroline-5-carboxylate dehydrogenase: HPELS_00275.
Glyoxylate <=> Glycolate. Glycolate + Acceptor <=> Glyoxylate + Reduced acceptor (R00476, EC 1.1.99.14). Catalysed by glycolate dehydrogenase FAD-linked subunit: HPELS_04075.
Acetate <=> Acetyl adenylate. ATP + Acetate <=> Diphosphate + Acetyl adenylate (R00316, EC 6.2.1.1). Catalysed by acetyl-CoA synthetase: HPELS_04740.
Acetyl adenylate <=> Acetyl-CoA. Acetyl adenylate + CoA <=> AMP + Acetyl-CoA (R00236, EC 6.2.1.1). Catalysed by acetyl-CoA synthetase: HPELS_04740.
Pyruvate <=> (R)-Lactate. (R)-Lactate + Acceptor <=> Pyruvate + Reduced acceptor (R00297, EC 1.1.99.6). Catalysed by D-lactate dehydrogenase: HPELS_06340.
Pyruvate <=> L-Cysteine. L-Cysteine + H2O <=> Hydrogen sulfide + Pyruvate + Ammonia (R00782, EC 4.4.1.13). Catalysed by cysteine-S-conjugate beta-lyase: HPELS_00560.
L-Cystine <=> Thiocysteine. L-Cystine + H2O <=> Pyruvate + Ammonia + Thiocysteine (R02408, EC 4.4.1.13). Catalysed by cysteine-S-conjugate beta-lyase: HPELS_00560.
L-Cysteate <=> 3-Sulfopyruvate. L-Cysteate + 2-Oxoglutarate <=> 3-Sulfopyruvate + L-Glutamate (R02433, EC 2.6.1.1). Catalysed by aspartate aminotransferase: HPELS_03175.
D-Alanine <=> D-Alanyl-D-alanine. ATP + 2 D-Alanine <=> ADP + Orthophosphate + D-Alanyl-D-alanine (R01150, EC 6.3.2.4). Catalysed by D-alanine-D-alanine ligase: ddl (HPELS_02840).
3-Sulfinylpyruvate <=> 3-Sulfino-L-alanine. 3-Sulfino-L-alanine + 2-Oxoglutarate <=> 3-Sulfinylpyruvate + L-Glutamate (R02619, EC 2.6.1.1). Catalysed by aspartate aminotransferase: HPELS_03175.
L-Cysteine + [Enzyme]-cysteine <=> [Enzyme]-S-sulfanylcysteine. [Enzyme]-cysteine + L-Cysteine <=> [Enzyme]-S-sulfanylcysteine + L-Alanine (R07460, EC 2.8.1.7). Catalysed by cysteine desulfurase: HPELS_05665.
Mercaptopyruvate <=> L-Cysteine. L-Cysteine + 2-Oxoglutarate <=> Mercaptopyruvate + Glutamate (R00896, EC 2.6.1.1). Catalysed by aspartate aminotransferase: HPELS_03175.
(S)-3-Hydroxyisobutyrate <=> (S)-Methylmalonate semialdehyde. (S)-3-Hydroxyisobutyrate + NAD+ <=> (S)-Methylmalonate semialdehyde + NADH + H+ (R05066, EC 1.1.1.31). Catalysed by 3-hydroxyisobutyrate dehydrogenase: HPELS_03335.
(9Z,12Z,15Z)-Octadecatrienoic acid <=> Phosphatidylcholine. Phosphatidylcholine + H2O <=> 1-Acyl-sn-glycero-3-phosphocholine + (9Z,12Z,15Z)-Octadecatrienoic acid (R07859, EC 3.1.1.4). Catalysed by phospholipase A1/A2: HPELS_04365.
(9Z,12Z,15Z)-Octadecatrienoic acid <=> Phosphatidylcholine. Phosphatidylcholine + H2O <=> 2-Acyl-sn-glycero-3-phosphocholine + (9Z,12Z,15Z)-Octadecatrienoic acid (R07860, EC 3.1.1.32). Catalysed by phospholipase A1/A2: HPELS_04365.
D-Phenylalanine <=> Phenylpyruvate. D-Phenylalanine + H2O + Quinone <=> Phenylpyruvate + Ammonia + Hydroquinone (R01374, EC 1.4.5.1). Catalysed by D-amino-acid dehydrogenase: HPELS_01790.
2-Phenylacetamide <=> Phenylacetic acid. 2-Phenylacetamide + H2O <=> Phenylacetic acid + Ammonia (R02540, EC 3.5.1.4). Catalysed by amidase: amiE (HPELS_05270).
GTP <=> Guanosine 3'-diphosphate 5'-triphosphate. ATP + GTP <=> AMP + Guanosine 3'-diphosphate 5'-triphosphate (R00429, EC 2.7.6.5). Catalysed by GTP diphosphokinase / guanosine-3',5'-bis(diphosphate) 3'-diphosphatase: HPELS_02635.
Guanosine 3'-diphosphate 5'-triphosphate <=> Guanosine 3',5'-bis(diphosphate). Guanosine 3'-diphosphate 5'-triphosphate + H2O <=> Guanosine 3',5'-bis(diphosphate) + Orthophosphate (R03409, EC 3.6.1.11, 3.6.1.40). Catalysed by exopolyphosphatase / guanosine-5'-triphosphate,3'-diphosphate pyrophosphatase: HPELS_05355.
Guanosine 3',5'-bis(diphosphate) <=> GDP. Guanosine 3',5'-bis(diphosphate) + H2O <=> GDP + Diphosphate (R00336, EC 3.1.7.2). Catalysed by GTP diphosphokinase / guanosine-3',5'-bis(diphosphate) 3'-diphosphatase: HPELS_02635.
3',5'-Cyclic GMP <=> GMP. 3',5'-Cyclic GMP + H2O <=> GMP (R01234, EC 3.1.4.17). Catalysed by 3',5'-cyclic-nucleotide phosphodiesterase: HPELS_04715.
Guanine <=> GMP. GMP + Diphosphate <=> Guanine + 5-Phospho-alpha-D-ribose 1-diphosphate (R01229, EC 2.4.2.22). Catalysed by xanthine phosphoribosyltransferase: HPELS_02855.
Xanthine <=> Xanthosine 5'-phosphate. Xanthosine 5'-phosphate + Diphosphate <=> Xanthine + 5-Phospho-alpha-D-ribose 1-diphosphate (R02142, EC 2.4.2.22). Catalysed by xanthine phosphoribosyltransferase: HPELS_02855.
